Base excision repair - Pseudoalteromonas sp. KAN5
KEGG pathway pska03410
Organism: Pseudoalteromonas sp. KAN5 (Prokaryotes > Bacteria > other Gammaproteobacteria > Pseudoalteromonas)
The steps and any description are KEGG's general ones. This genome's genes are matched to them by orthology.
Only part of this genome's gene assignments is listed here.
Class: Genetic Information Processing > Replication and repair

Base excision repair (BER) is the predominant DNA damage repair pathway for the processing of small base lesions, derived from oxidation and alkylation damages. BER is normally defined as DNA repair initiated by lesion-specific DNA glycosylases and completed by either of the two sub-pathways: short-patch BER where only one nucleotide is replaced and long-patch BER where 2-13 nucleotides are replaced. Each sub-pathway of BER relies on the formation of protein complexes that assemble at the site of the DNA lesion and facilitate repair in a coordinated fashion. This process of complex formation appears to provide an increase in specificity and efficiency to the BER pathway, thereby facilitating the maintenance of genome integrity by preventing the accumulation of highly toxic repair intermediates.

Genes
KAN5_13740: exodeoxyribonuclease III [K01142; EC 3.1.11.2]
tag (KAN5_18600): DNA-3-methyladenine glycosylase I [K01246; EC 3.2.2.20]
ligA (KAN5_16690): DNA ligase (NAD+) [K01972; EC 6.5.1.2]
polA (KAN5_31910): DNA polymerase I [K02335; EC 2.7.7.7]
mutY (KAN5_19730): A/G-specific adenine glycosylase [K03575; EC 3.2.2.31]
ung (KAN5_20450): uracil-DNA glycosylase [K03648; EC 3.2.2.27]
recJ (KAN5_03630): single-stranded-DNA-specific exonuclease [K07462; EC 3.1.-.-]
mutM (KAN5_34140): formamidopyrimidine-DNA glycosylase [K10563; EC 3.2.2.23, 4.2.99.18]
nth (KAN5_16490): endonuclease III [K10773; EC 3.2.2.-, 4.2.99.18]
